# Glyoxylate and dicarboxylate metabolism - Lacticaseibacillus paracasei subsp. paracasei
KEGG pathway lpap00630
Organism: Lacticaseibacillus paracasei subsp. paracasei (Prokaryotes > Bacteria > Bacilli > Lacticaseibacillus)
The steps and any description are KEGG's general ones. This genome's genes are matched to them by orthology.
Class: Metabolism > Carbohydrate metabolism

Reactions:
Acetyl-CoA => Acetoacetyl-CoA. 2 Acetyl-CoA <=> CoA + Acetoacetyl-CoA (R00238, EC 2.3.1.9). Catalysed by acetyl-CoA C-acetyltransferase: LBPC_1703.
2-Phosphoglycolate => Glycolate. 2-Phosphoglycolate + H2O <=> Glycolate + Orthophosphate (R01334, EC 3.1.3.18). Catalysed by phosphoglycolate phosphatase: LBPC_0683.
Glycolate + Oxygen <=> Glyoxylate + Hydrogen peroxide (R00475, EC 1.1.3.15). Catalysed by glycolate dehydrogenase FAD-linked subunit: LBPC_2240.
Glycine => L-Serine. 5,10-Methylenetetrahydrofolate + Glycine + H2O <=> Tetrahydrofolate + L-Serine (R00945, EC 2.1.2.1). Catalysed by glycine hydroxymethyltransferase: LBPC_1082.
Hydroxypyruvate => D-Glycerate. D-Glycerate + NAD+ <=> Hydroxypyruvate + NADH + H+ (R01388, EC 1.1.1.29). Catalysed by glycerate dehydrogenase: LBPC_0490.
Glycine => Ammonia. Glycine + Tetrahydrofolate + NAD+ <=> 5,10-Methylenetetrahydrofolate + Ammonia + CO2 + NADH + H+ (R01221, EC 1.4.1.27). Catalysed by dihydrolipoyl dehydrogenase: LBPC_1240, LBPC_1369.
Oxalate => Oxalyl-CoA. ATP + Oxalate + CoA <=> AMP + Diphosphate + Oxalyl-CoA (R01558, EC 6.2.1.8). Catalysed by oxalate---CoA ligase: LBPC_2357.
Glycolaldehyde <=> Glycolate. Glycolaldehyde + NAD+ + H2O <=> Glycolate + NADH + H+ (R01333, EC 1.2.1.21). Catalysed by lactaldehyde dehydrogenase / glycolaldehyde dehydrogenase: LBPC_2334.
Glycolate => Glyoxylate. Glycolate + Acceptor <=> Glyoxylate + Reduced acceptor (R00476, EC 1.1.99.14). Catalysed by glycolate dehydrogenase FAD-linked subunit: LBPC_2240.
Glycolate <=> Glyoxylate. Glycolate + NAD+ <=> Glyoxylate + NADH + H+ (R00717, EC 1.1.1.29). Catalysed by glycerate dehydrogenase: LBPC_0490.
L-Glutamate => L-Glutamine. ATP + L-Glutamate + Ammonia <=> ADP + Orthophosphate + L-Glutamine (R00253, EC 6.3.1.2). Catalysed by glutamine synthetase: LBPC_0405, LBPC_1574.
4-Hydroxy-2-oxoglutarate <=> Pyruvate + Glyoxylate (R00470, EC 4.1.3.42). Catalysed by 2-dehydro-3-deoxyphosphogluconate aldolase / (4S)-4-hydroxy-2-oxoglutarate aldolase: LBPC_2610, LBPC_2646.
